Xylene degradation - Leisingera sp. NJS201
KEGG pathway lev00622
Organism: Leisingera sp. NJS201 (Prokaryotes > Bacteria > Alphaproteobacteria > Leisingera)
Projected from a reference pathway through KEGG orthologs, so not all of it need apply to this organism.
Class: Metabolism > Xenobiotics biodegradation and metabolism

[Reactions]
- 4-Hydroxy-2-oxopentanoate => Pyruvate + Acetaldehyde. Acetaldehyde + Pyruvate <=> 4-Hydroxy-2-oxopentanoate (R00750, EC 4.1.3.39). Catalysed by 4-hydroxy 2-oxovalerate aldolase: dmpG (ETW23_23690).
- Acetaldehyde <=> Acetyl-CoA. Acetaldehyde + CoA + NAD+ <=> Acetyl-CoA + NADH + H+ (R00228, EC 1.2.1.10). Catalysed by acetaldehyde dehydrogenase: ETW23_23685.
- 2-Hydroxy-5-methyl-cis,cis-muconate <=> 2-Oxo-5-methyl-cis-muconate (R05389, EC 5.3.2.6). Catalysed by 4-oxalocrotonate tautomerase: ETW23_01140.
